Fatty Acid Metabolism in Pantoea dispersa
Subsystem of Pantoea.dispersa_27_model (LanCong07/maize), a genome-scale metabolic model of Pantoea dispersa. It holds 12 reactions and 1 gene.
The model file names no subsystems; reactions are grouped by the subsystem or pathway that their identifiers have in BiGG, VMH, KEGG or MetaCyc, so a group may be only a fragment of its pathway.

1. 2 4 dienoyl CoA reductase
   2 trans 4 cis decadienoyl CoA + H+ + NADPH => Trans-Dec-2-enoyl-CoA + NADP+  (cytosol)
   Genes: bin2_fa_160

2. FAD_1
   CoA + FAD + NAD+ + Octacosanoyl-CoA + 2 H+ => Acetyl-CoA + FADH2 + Hexsanoyl-CoA + NADH  (cytosol)

3. FAD_2
   CoA + FAD + Hexsanoyl-CoA + NAD+ + 2 H+ => Acetyl-CoA + FADH2 + NADH + Tetsanoyl-CoA  (cytosol)

4. FAD_3
   CoA + FAD + NAD+ + Tetsanoyl-CoA + 2 H+ => Acetyl-CoA + Docosanoyl-CoA + FADH2 + NADH  (cytosol)

5. FAD_4
   CoA + Docosanoyl-CoA + FAD + NAD+ + 2 H+ => Acetyl-CoA + 1-eicosanoyl-CoA + FADH2 + NADH  (cytosol)

6. FAD_5
   CoA + 1-eicosanoyl-CoA + FAD + NAD+ + 2 H+ => Acetyl-CoA + FADH2 + NADH + Octadecanoyl-CoA  (cytosol)

7. FAD_6
   CoA + FAD + NAD+ + Octadecanoyl-CoA + 2 H+ => Acetyl-CoA + FADH2 + Hexadecanoyl-CoA + NADH  (cytosol)

8. FAD_7
   CoA + FAD + Hexadecanoyl-CoA + NAD+ + 2 H+ => Acetyl-CoA + FADH2 + NADH + Tetradecanoyl-CoA (n-C14:0CoA)  (cytosol)

9. FAD_11
   CoA + FAD + NAD+ + Octanoyl-CoA (n-C8:0CoA) + 2 H+ => Acetyl-CoA + FADH2 + Hexacosanoyl-CoA + NADH  (cytosol)

10. FAD_12
   CoA + FAD + Hexacosanoyl-CoA + NAD+ => Acetyl-CoA + Butanoyl-CoA + FADH2 + NADH + 2 H+  (cytosol)

11. FAD_13
   Butanoyl-CoA + CoA + FAD + 3 H2O + NAD+ => 2 Acetyl-CoA + FADH2 + 3 H+ + NADH  (cytosol)

12. Fatty acid oxidation (octadecanoate)
   ATP + 9 CoA + 8 FAD + 8 H2O + 8 NAD+ + Octadecanoate (n-C18:0) => 9 Acetyl-CoA + AMP + 8 FADH2 + 8 H+ + 8 NADH + Diphosphate  (cytosol)